AGORA 1.03 Bacillus timonensis 10403023: Cell wall biosynthesis
Organism: Bacillus timonensis 10403023
59 reactions and 34 genes.

reaction | equation | compartment | EC | gene rule | PMID
CDPEAS: R07384 | CMP + 2 H+ + Plasmenylethanolamine <=> 1-Alkenyl-2-acylglycerol + CDP-ethanolamine(1-) | cytosol | - | g.23344.CDS.913 | -
CDPGLYCGPT: CDP-glycerol polyglycerophosphate glycerophosphotransferase | N-Acetyl-beta-D-mannosaminyl-1,4-N-acetyl-D- glucosaminyldiphosphoundecaprenol + 45 CDPglycerol <=> 45 CMP + 45 H+ + Prenol-45n teichoic acid | cytosol | - | g.23344.CDS.3463 and unknown gene | -
ALAPGPL: D-alanine-polyphosphoribitol ligase | 45 D-alanine + 45 ATP + Prenol-45n teichoic acid => 45 AMP + 45 H2O + 45 Diphosphate + Prenol-45n teichoic acid-alanine substituted | cytosol | - | unknown gene | -
TECAAE: Teichoic acid D-alanine substituted export | Peptidoglycan polymer (n-1 subunits) + Prenol-45n teichoic acid-alanine substituted <=> glycerol teichoic acid (n=45), linked, D-ala substituted + Undecaprenyl phosphate | cytosol | - | unknown gene | -
ACGAMT: UDP-N-acetylglucosamine:undecaprenylphosphate N-acetylglucosamine -1-phosphate transferase | UDP-N-acetyl-alpha-D-glucosamine(2-) + Undecaprenyl phosphate => UMP + Undecaprenyl diphospho N-acetyl-glucosamine | cytosol | - | g.23344.CDS.2380 | -
TECA4S: Minor teichoic acid synthesis (n=30) | H2O + 30 UDP-N-acetyl-D-galactosamine(2-) + 30 UDPglucose <=> minor teichoic acid (acetylgalactosamine glucose phosphate, n=30) + 30 UDP + 30 UMP | cytosol | - | unknown gene | -
PAPPT2: phospho-N-acetylmuramoyl-pentapeptide-transferase (gamma-glutamate) | UDP-N-acetylmuramoyl-L-alanyl-gamma-D-glutamyl-L-lysyl-D-alanyl-D-alanine + Undecaprenyl phosphate => Undecaprenyl-diphospho-N-acetylmuramoyl-L-alanyl-gamma-D-glutamyl-L-lysyl-D-alanyl-D-alanine + UMP | cytosol | 2.7.8.13 | g.23344.CDS.913 | -
UAGPT2: UDP-N-acetylglucosamine-N-acetylmuramyl-(pentapeptide)pyrophosphoryl-undecaprenol N-acetylglucosamine transferase | Undecaprenyl-diphospho-N-acetylmuramoyl-L-alanyl-gamma-D-glutamyl-L-lysyl-D-alanyl-D-alanine + UDP-N-acetyl-alpha-D-glucosamine(2-) => H+ + Undecaprenyl-diphospho-N-acetylmuramoyl-(N-acetylglucosamine)-L-alanyl-gamma-D-glutamyl-L-lysyl-D-alanyl-D-alanine + UDP | cytosol | 2.4.1.227 | g.23344.CDS.514 | -
GLNSP2: glutamine synthetase (uaaGgla) | ATP + Ammonium + Undecaprenyl-diphospho-N-acetylmuramoyl-(N-acetylglucosamine)-L-alanyl-gamma-D-glutamyl-L-lysyl-D-alanyl-D-alanine => ADP + H+ + phosphate + Undecaprenyl-diphospho-N-acetylmuramoyl-(N-acetylglucosamine)-L-alanyl-D-isoglutaminyl-L-lysyl-D-alanyl-D-alanine | cytosol | 6.3.1.2, 6.3.5.- | g.23344.CDS.4535 or g.23344.CDS.599 | -
PAPPT3: phospho-N-acetylmuramoyl-pentapeptide-transferase (meso-2,6-diaminopimelate) | Undecaprenyl phosphate + UDP-N-acetylmuramoyl-L-alanyl-D-glutamyl-meso-2,6-diaminopimeloyl-D-alanyl-D-alanine => Undecaprenyl-diphospho-N-acetylmuramoyl-L-alanyl-D-glutamyl-meso-2,6-diaminopimeloyl-D-alanyl-D-alanine + UMP | cytosol | 2.7.8.13 | g.23344.CDS.913 | -
UAGPT3: UDP-N-acetylglucosamine-N-acetylmuramyl-(pentapeptide)pyrophosphoryl-undecaprenol N-acetylglucosamine transferase | UDP-N-acetyl-alpha-D-glucosamine(2-) + Undecaprenyl-diphospho-N-acetylmuramoyl-L-alanyl-D-glutamyl-meso-2,6-diaminopimeloyl-D-alanyl-D-alanine => H+ + Undecaprenyl-diphospho-N-acetylmuramoyl-(N-acetylglucosamine)-L-ala-D-glu-meso-2,6-diaminopimeloyl-D-ala-D-ala + UDP | cytosol | 2.4.1.227 | g.23344.CDS.514 | -
GLNSP3: glutamine synthetase (uaagmda) | ATP + Ammonium + Undecaprenyl-diphospho-N-acetylmuramoyl-(N-acetylglucosamine)-L-ala-D-glu-meso-2,6-diaminopimeloyl-D-ala-D-ala => ADP + H+ + phosphate + Undecaprenyl-diphospho-N-acetylmuramoyl-(N-acetylglucosamine)-L-alanyl-D-glutaminyl-meso-2,6-diaminopimeloyl-D-alanyl-D-alanine | cytosol | 6.3.1.2 | g.23344.CDS.599 or g.23344.CDS.4535 | -
PEPGLY: Peptidoglycan subunit synthesis | Peptidoglycan polymer (n-1 subunits) + H+ + Undecaprenyl-diphospho-N-acetylmuramoyl-(N-acetylglucosamine)-L-ala-D-glu-meso-2,6-diaminopimeloyl-D-ala-D-ala => Peptidoglycan polymer (n subunits) + CO2 + Undecaprenyl diphosphate | cytosol | - | g.23344.CDS.3699 or g.23344.CDS.480 or g.23344.CDS.1510 or g.23344.CDS.1518 or g.23344.CDS.2432 or g.23344.CDS.1404 or g.23344.CDS.4581 or g.23344.CDS.1393 | -
UDCPDP: undecaprenyl-diphosphatase | H2O + Undecaprenyl diphosphate => H+ + phosphate + Undecaprenyl phosphate | cytosol | - | g.23344.CDS.853 | -
TECAGE: Teichoic acid glucose substituted export | Peptidoglycan polymer (n-1 subunits) + Prenol-45n teichoic acid-glucose substituted <=> glycerol teichoic acid (n=45), linked, glucose substituted + Undecaprenyl phosphate | cytosol | - | unknown gene | -
TECAUE: Teichoic acid unsubstituted export | Peptidoglycan polymer (n-1 subunits) + Prenol-45n teichoic acid <=> glycerol teichoic acid (n=45), linked, unsubstituted + Undecaprenyl phosphate | cytosol | - | unknown gene | -
PGPGT: Polyglycerol-phosphate alpha-glucosyltransferase | Prenol-45n teichoic acid + 45 UDPglucose <=> 45 H+ + Prenol-45n teichoic acid-glucose substituted + 45 UDP | cytosol | - | unknown gene | -
ETHAAL: Ethanolamine ammonia-lyase | Ethanolamine => acetaldehyde + Ammonium | cytosol | 4.3.1.7 | g.23344.CDS.3390 | -
G1PACT: glucosamine-1-phosphate N-acetyltransferase | Acetyl-CoA + D-Glucosamine 1-phosphate => N-Acetyl-D-glucosamine 1-phosphate + CoA + H+ | cytosol | 2.3.1.157, 2.3.1.4 | g.23344.CDS.4597 and g.23344.CDS.4597 | -
GLNSP1: glutamine synthetase (uaaAgld) | ATP + Ammonium + Undecaprenyl-diphospho-N-acetylmuramoyl-(N-acetylglucosamine)-L-alanyl-D-glutamyl-L-lysyl-D-alanyl-D-alanine => ADP + H+ + phosphate + Undecaprenyl-diphospho-N-acetylmuramoyl-(N-acetylglucosamine)-L-alanyl-D-glutaminyl-L-lysyl-D-alanyl-D-alanine | cytosol | 6.3.1.2 | g.23344.CDS.599 or g.23344.CDS.4535 | -
HDG3PACT: Hexadecanoyl(palmitoyl)-glycerol-3-phosphate O-acyltransferase | Glycerol 3-phosphate + fa6coa,Iso-C16:0 CoA Isohexadecanoyl-CoA <=> 1-hexadecanoyl-sn-glycerol 3-phosphate + CoA | cytosol | - | (g.23344.CDS.781 or g.23344.CDS.1171) and (g.23344.CDS.275 or g.23344.CDS.894 or g.23344.CDS.199) | -
IHDUDPMG: isoheptadecanoyl-UDP-glucosyltransferase (monoglucosyl) | 1,2-Diisoheptadecanoyl-sn-glycerol + UDPglucose <=> H+ + Monoglucosyl-1,2 diisoheptadecanoylglycerol + UDP | cytosol | - | unknown gene | -
IHDUDPG: isoheptadecanoyl-UDP-glucosyltransferase (diglucosyl) | Monoglucosyl-1,2 diisoheptadecanoylglycerol + UDPglucose <=> Diglucosyl-1,2 diisoheptadecanoylglycerol + H+ + UDP | cytosol | - | unknown gene | -
TECA1SI17: isoheptadecanoyl-lipoteichoic acid synthesis (n=24), linked, unsubstituted | 24 CDPglycerol + Diglucosyl-1,2 diisoheptadecanoylglycerol <=> 24 CMP + 24 H+ + Isoheptadecanoyllipoteichoic acid (n=24), linked, unsubstituted | cytosol | - | g.23344.CDS.3463 | -
TECA2SI17: Isoheptadecanoyl-lipoteichoic acid synthesis n=24 linked glucose substituted | Isoheptadecanoyllipoteichoic acid (n=24), linked, unsubstituted + 24 UDPglucose <=> 24 H+ + Isoheptadecanoyllipoteichoic acid (n=24), linked, glucose substituted + 24 UDP | cytosol | - | unknown gene | -
TECA3SI17: Isoheptadecanoyl-lipoteichoic acid synthesis n=24 unlinked D-alanine substituted | 24 D-alanine + 24 ATP + Isoheptadecanoyllipoteichoic acid (n=24), linked, unsubstituted => 24 AMP + 24 H2O + Isoheptadecanoyllipoteichoic acid (n=24), linked, D-alanine substituted + 24 Diphosphate | cytosol | - | unknown gene | -
TECA5SI17: isoheptadecanoyl-lipoteichoic acid synthesis (n=24), linked, N-acetylglucosamine substituted | Isoheptadecanoyllipoteichoic acid (n=24), linked, unsubstituted + 24 UDP-N-acetyl-alpha-D-glucosamine(2-) <=> 24 H+ + Isoheptadecanoyllipoteichoic acid (n=24), linked, N-acetyl-D-glucosamine + 24 UDP | cytosol | - | g.23344.CDS.2380 | -
PGAMT: phosphoglucosamine mutase | D-Glucosamine 1-phosphate <=> D-Glucosamine 6-phosphate | cytosol | 5.4.2.10 | g.23344.CDS.4610 | -
SGAT: Stearoyl-glycerol-3-phosphate O-acyltransferase | Glycerol 3-phosphate + Stearoyl-CoA (n-C18:0CoA) => 1-octadecanoyl-sn-glycerol 3-phosphate + CoA | cytosol | - | (g.23344.CDS.1171 or g.23344.CDS.781) and (g.23344.CDS.199 or g.23344.CDS.275 or g.23344.CDS.894) | -
SUDPMGT: Stearoyl-UDP-glucosyltransferase monoglucosyl | 1,2-Diacyl-sn-glycerol (dioctadecanoyl, n-C18:0) + UDPglucose => H+ + Monoglucosyl-1,2 distearoylglycerol + UDP | cytosol | - | unknown gene | -
SUDPDGT: Stearoyl-UDP-glucosyltransferase diglucosyl | Monoglucosyl-1,2 distearoylglycerol + UDPglucose => Diglucosyl-1,2 distearoylglycerol + H+ + UDP | cytosol | - | unknown gene | -
TECA1S180: stearoyl-lipoteichoic acid synthesis (n=24), linked, unsubstituted | 24 CDPglycerol + Diglucosyl-1,2 distearoylglycerol <=> 24 CMP + 24 H+ + Stearoyllipoteichoic acid (n=24), linked, unsubstituted | cytosol | - | g.23344.CDS.3463 | -
TECA2S180: Stearoyl-lipoteichoic acsd synthesis n=24 linked glucose substituted | Stearoyllipoteichoic acid (n=24), linked, unsubstituted + 24 UDPglucose <=> 24 H+ + Stearoyllipoteichoic acid (n=24), linked, glucose substituted + 24 UDP | cytosol | - | unknown gene | -
TECA3S180: Stearoyl-lipoteichoic acid synthesis n=24 unlinked D-alanine substituted | 24 D-alanine + 24 ATP + Stearoyllipoteichoic acid (n=24), linked, unsubstituted => 24 AMP + 24 H2O + 24 Diphosphate + Stearoyllipoteichoic acid (n=24), linked, D-alanine substituted | cytosol | - | unknown gene | -
TECA5S180: stearoyl-lipoteichoic acid synthesis (n=24), linked, N-acetylglucosamine substituted | Stearoyllipoteichoic acid (n=24), linked, unsubstituted + 24 UDP-N-acetyl-alpha-D-glucosamine(2-) <=> 24 H+ + Stearoyllipoteichoic acid (n=24), linked, N-acetyl-D-glucosamine + 24 UDP | cytosol | - | g.23344.CDS.2380 | -
TDG3PACT: Tetradecanoyl-CoA(myristoyl)-glycerol-3-phosphate O-acyltransferase | Glycerol 3-phosphate + Tetradecanoyl-CoA (n-C14:0CoA) <=> 1-tetradecanoyl-sn-glycerol 3-phosphate + CoA | cytosol | - | (g.23344.CDS.1171 or g.23344.CDS.781) and (g.23344.CDS.275 or g.23344.CDS.894 or g.23344.CDS.199) | -
TECA1S140: myristoyl-lipoteichoic acid synthesis (n=24), linked, unsubstituted | 24 CDPglycerol + Diglucosyl-1,2 dimyristoylglycerol <=> 24 CMP + 24 H+ + Myristoyllipoteichoic acid (n=24), linked, unsubstituted | cytosol | - | g.23344.CDS.3463 | -
TECA5S140: myristoyl-lipoteichoic acid synthesis (n=24), linked, N-acetylglucosamine substituted | Myristoyllipoteichoic acid (n=24), linked, unsubstituted + 24 UDP-N-acetyl-alpha-D-glucosamine(2-) <=> 24 H+ + Myristoyllipoteichoic acid (n=24), linked, N-acetyl-D-glucosamine + 24 UDP | cytosol | - | g.23344.CDS.2380 | -
TECA1S160: palmitoyl-lipoteichoic acid synthesis (n=24), linked, unsubstituted | 24 CDPglycerol + Diglucosyl-1,2 dipalmitoylglycerol <=> 24 CMP + 24 H+ + Palmitoyllipoteichoic acid (n=24), linked, unsubstituted | cytosol | - | g.23344.CDS.3463 | -
TECA5S160: palmitoyl-lipoteichoic acid synthesis (n=24), linked, N-acetylglucosamine substituted | Palmitoyllipoteichoic acid (n=24), linked, unsubstituted + 24 UDP-N-acetyl-alpha-D-glucosamine(2-) <=> 24 H+ + Palmitoyllipoteichoic acid (n=24), linked, N-acetyl-D-glucosamine + 24 UDP | cytosol | - | g.23344.CDS.2380 | -
TECA1SAI15: anteisopentadecanoyl-lipoteichoic acid synthesis (n=24), linked, unsubstituted | 24 CDPglycerol + Diglucosyl-1,2 dianteisopentadecanoylglycerol <=> Anteisopentadecanoyllipoteichoic acid (n=24), linked, unsubstituted + 24 CMP + 24 H+ | cytosol | - | g.23344.CDS.3463 | -
TECA5SAI15: anteisopentadecanoyl-lipoteichoic acid synthesis (n=24), linked, N-acetylglucosamine substituted | Anteisopentadecanoyllipoteichoic acid (n=24), linked, unsubstituted + 24 UDP-N-acetyl-alpha-D-glucosamine(2-) <=> Anteisopentadecanoyllipoteichoic acid (n=24), linked, N-acetyl-D-glucosamine + 24 H+ + 24 UDP | cytosol | - | g.23344.CDS.2380 | -
TECA1SAI17: anteisoheptadecanoyl-lipoteichoic acid synthesis (n=24), linked, unsubstituted | 24 CDPglycerol + Diglucosyl-1,2 dianteisoheptadecanoylglycerol <=> Anteisoheptadecanoyllipoteichoic acid (n=24), linked, unsubstituted + 24 CMP + 24 H+ | cytosol | - | g.23344.CDS.3463 | -
TECA2SAI17: Anteisoheptadecanoyl-lipoteichoic acid synthesis n=24 linked glucose substituted | Anteisoheptadecanoyllipoteichoic acid (n=24), linked, unsubstituted + 24 UDPglucose <=> Anteisoheptadecanoyllipoteichoic acid (n=24), linked, glucose substituted + 24 H+ + 24 UDP | cytosol | - | unknown gene | -
TECA3SAI17: Anteisoheptadecanoyl-lipoteichoic acid synthesis n=24 unlinked D-alanine substituted | Anteisoheptadecanoyllipoteichoic acid (n=24), linked, unsubstituted + 24 D-alanine + 24 ATP => Anteisoheptadecanoyllipoteichoic acid (n=24), linked, D-alanine substituted + 24 AMP + 24 H2O + 24 Diphosphate | cytosol | - | unknown gene | -
TECA5SAI17: anteisoheptadecanoyl-lipoteichoic acid synthesis (n=24), linked, N-acetylglucosamine substituted | Anteisoheptadecanoyllipoteichoic acid (n=24), linked, unsubstituted + 24 UDP-N-acetyl-alpha-D-glucosamine(2-) <=> Anteisoheptadecanoyllipoteichoic acid (n=24), linked, N-acetyl-D-glucosamine + 24 H+ + 24 UDP | cytosol | - | g.23344.CDS.2380 | -
TECA1SI14: isotetradecanoyl-lipoteichoic acid synthesis (n=24), linked, unsubstituted | 24 CDPglycerol + Diglucosyl-1,2 diisotetradecanoylglycerol <=> 24 CMP + 24 H+ + Isotetradecanoyllipoteichoic acid (n=24), linked, unsubstituted | cytosol | - | g.23344.CDS.3463 | -
TECA5SI14: isotetradecanoyl-lipoteichoic acid synthesis (n=24), linked, N-acetylglucosamine substituted | Isotetradecanoyllipoteichoic acid (n=24), linked, unsubstituted + 24 UDP-N-acetyl-alpha-D-glucosamine(2-) <=> 24 H+ + Isotetradecanoyllipoteichoic acid (n=24), linked, N-acetyl-D-glucosamine + 24 UDP | cytosol | - | g.23344.CDS.2380 | -
TECA1SI15: isopentadecanoyl-lipoteichoic acid synthesis (n=24), linked, unsubstituted | 24 CDPglycerol + Diglucosyl-1,2 diisopentadecanoylglycerol <=> 24 CMP + 24 H+ + Isopentadecanoyllipoteichoic acid (n=24), linked, unsubstituted | cytosol | - | g.23344.CDS.3463 | -
TECA5SI15: isopentadecanoyl-lipoteichoic acid synthesis (n=24), linked, N-acetylglucosamine substituted | Isopentadecanoyllipoteichoic acid (n=24), linked, unsubstituted + 24 UDP-N-acetyl-alpha-D-glucosamine(2-) <=> 24 H+ + Isopentadecanoyllipoteichoic acid (n=24), linked, N-acetyl-D-glucosamine + 24 UDP | cytosol | - | g.23344.CDS.2380 | -
TECA1SI16: isohexadecanoyl-lipoteichoic acid synthesis (n=24), linked, unsubstituted | 24 CDPglycerol + Diglucosyl-1,2 diisohexadecanoylglycerol <=> 24 CMP + 24 H+ + Isohexadecanoyllipoteichoic acid (n=24), linked, unsubstituted | cytosol | - | g.23344.CDS.3463 | -
TECA5SI16: isohexadecanoyl-lipoteichoic acid synthesis (n=24), linked, N-acetylglucosamine substituted | Isohexadecanoyllipoteichoic acid (n=24), linked, unsubstituted + 24 UDP-N-acetyl-alpha-D-glucosamine(2-) <=> 24 H+ + Isohexadecanoyllipoteichoic acid (n=24), linked, N-acetyl-D-glucosamine + 24 UDP | cytosol | - | g.23344.CDS.2380 | -
UAPGR: UDP-N-acetylenolpyruvoylglucosamine reductase | H+ + NADPH + UDP-N-acetyl-3-O-(1-carboxyvinyl)-D-glucosamine => NADP+ + UDP-N-acetylmuramate | cytosol | 1.3.1.98 | g.23344.CDS.368 | -
UAMAS: UDP-N-acetylmuramoyl-L-alanine synthetase | L-alanine + ATP + UDP-N-acetylmuramate => ADP + H+ + phosphate + UDP-N-acetylmuramoyl-L-alanine | cytosol | 6.3.2.8 | g.23344.CDS.3174 | -
UAMAGS: UDP-N-acetylmuramoyl-L-alanyl-D-glutamate synthetase | ATP + D-Glutamate + UDP-N-acetylmuramoyl-L-alanine => ADP + H+ + phosphate + UDP-N-acetylmuramoyl-L-alanyl-D-glutamate | cytosol | 6.3.2.9 | g.23344.CDS.656 | -
UAAGDS: UDP-N-acetylmuramoyl-L-alanyl-D-glutamyl-meso-2,6-diaminopimelate synthetase | meso-2,6-Diaminoheptanedioate + ATP + UDP-N-acetylmuramoyl-L-alanyl-D-glutamate => ADP + H+ + phosphate + UDP-N-acetylmuramoyl-L-alanyl-D-gamma-glutamyl-meso-2,6-diaminopimelate | cytosol | 6.3.2.13 | g.23344.CDS.2547 or g.23344.CDS.35 | -
UGMDDS: UDP-N-acetylmuramoyl-L-alanyl-D-glutamyl-meso-2,6-diaminopimeloyl-D-alanyl-D-alanine synthetase | D-Alanyl-D-alanine + ATP + UDP-N-acetylmuramoyl-L-alanyl-D-gamma-glutamyl-meso-2,6-diaminopimelate => ADP + H+ + phosphate + UDP-N-acetylmuramoyl-L-alanyl-D-glutamyl-meso-2,6-diaminopimeloyl-D-alanyl-D-alanine | cytosol | 6.3.2.10 | g.23344.CDS.4362 | -
UDCPDPS: Undecaprenyl diphosphate synthase | Farnesyl diphosphate + 8 Isopentenyl diphosphate => 8 Diphosphate + Undecaprenyl diphosphate | cytosol | 2.5.1, 2.5.1.31, 2.5.1. | g.23344.CDS.2374 or g.23344.CDS.479 | -
URFGTT | 2-Octaprenyl-6-methoxy-1,4-benzoquinone + S-Adenosyl-L-methionine => 2-Octaprenyl-3-methyl-6-methoxy-1,4-benzoquinone + S-Adenosyl-L-homocysteine + H+ | cytosol | 2.1.1.163, 2.1.1.201 | g.23344.CDS.2749 or g.23344.CDS.123 or g.23344.CDS.4540 | -

Genes: g.23344.CDS.2380, g.23344.CDS.913, g.23344.CDS.3463, g.23344.CDS.3390, g.23344.CDS.4597, g.23344.CDS.599, g.23344.CDS.4535, g.23344.CDS.781, g.23344.CDS.1171, g.23344.CDS.275, g.23344.CDS.894, g.23344.CDS.199, g.23344.CDS.3699, g.23344.CDS.480, g.23344.CDS.1510, g.23344.CDS.1518, g.23344.CDS.2432, g.23344.CDS.1404, g.23344.CDS.4581, g.23344.CDS.1393, g.23344.CDS.4610, g.23344.CDS.2547, g.23344.CDS.35, g.23344.CDS.514, g.23344.CDS.656, g.23344.CDS.3174, g.23344.CDS.368, g.23344.CDS.853, g.23344.CDS.2374, g.23344.CDS.479, g.23344.CDS.4362, g.23344.CDS.2749, g.23344.CDS.123, g.23344.CDS.4540